Pathway: Sulfur cycle - Acinetobacter baumannii BJAB0868
KEGG pathway abaj01320
Organism: Acinetobacter baumannii BJAB0868 (Prokaryotes > Bacteria > other Gammaproteobacteria > Acinetobacter)
Projected from a reference pathway through KEGG orthologs, so not all of it need apply to this organism.
Only part of this genome's gene assignments is listed here.
Class: Pathway map

Sulfur is one of the six most common chemical elements CHNOPS that constitute living organisms. This map shows a biogeochemical cycle of sulfur compounds and how different microorganisms are responsible for chemical transformations under different environments including atmospheric, hydrospheric and lithospheric environments. Details of chemical reactions and responsible enzymes are shown in map00920 for Sulfur metabolism. Here chemical transformations are represented by KEGG modules, including sulfur reduction from elemental sulfur to hydrogen sulfide by sulfur-reducing bacteria and archaea, sulfide oxidation from hydrogen sulfide to elemental sulfur by sulfur-oxidizing phototrophs, sulfur oxidataion from thiosulfate to sulfate by sulfur-oxidizing chemotrophs, dissimilatory sulfate reduction by sulfate-reducing bacteria and archaea, and assimilatory sulfate reduction by both prokaryotes and eukaryotes excluding animals.

Assimilatory sulfate reduction, sulfate => H2S (module M00176, partly present):
1) Sulfate => Adenylyl sulfate. ATP + Sulfate <=> Diphosphate + Adenylyl sulfate (R00529, EC 2.7.7.4). Catalysed by sulfate adenylyltransferase subunit 1: BJAB0868_01114; sulfate adenylyltransferase subunit 2: BJAB0868_01113.
2) Adenylyl sulfate => 3'-Phosphoadenylyl sulfate. Reaction R00509.
3) 3'-Phosphoadenylyl sulfate => Sulfite. Thioredoxin + 3'-Phosphoadenylyl sulfate <=> Thioredoxin disulfide + Sulfite + Adenosine 3',5'-bisphosphate (R02021, EC 1.8.4.8). Catalysed by phosphoadenosine phosphosulfate reductase: BJAB0868_03067.
4) Sulfite => Hydrogen sulfide. Hydrogen sulfide + 3 NADP+ + 3 H2O <=> Sulfite + 3 NADPH + 3 H+ (R00858, EC 1.8.1.2). Catalysed by sulfite reductase (NADPH) flavoprotein alpha-component: BJAB0868_03093; sulfite reductase (NADPH) hemoprotein beta-component: BJAB0868_03141.

Further reactions:
- Hydrogen sulfide => L-Cysteine. O-Acetyl-L-serine + Hydrogen sulfide <=> L-Cysteine + Acetate (R00897, EC 2.5.1.47). Catalysed by cysteine synthase: BJAB0868_00217.

Modules complete in this genome:
- Cysteine biosynthesis, serine => cysteine (M00021)
